139.96 (emmamglass/PATHGENN): Alanine, aspartate and glutamate metabolism
Organism: Borreliella burgdorferi
4 reactions and 3 genes.
The model file names no subsystems; reactions are grouped by the subsystem or pathway that their identifiers have in BiGG, VMH, KEGG or MetaCyc, so a group may be only a fragment of its pathway.
The model names genes by KEGG entries, such as hgn:E6W36_08880. These are probably homologs, not this organism's own genes.

1. 2-Oxosuccinamate amidohydrolase (rxn24177_c), EC 3.5.1.-, 3.5.1.3
   2-Oxosuccinamate + H2O ⇌ Oxaloacetate + NH3  (cytosol)
   Genes: hgn:E6W36_08880

2. 2-Oxoglutaramate amidohydrolase (rxn31885_c), EC 3.5.1.-, 3.5.1.111, 3.5.1.3
   2-Oxoglutaramate + H2O ⇌ 2-Oxoglutarate + NH3  (cytosol)
   Genes: hgn:E6W36_08880

3. GLUN (rxn30680_c), EC 3.5.1.2, 3.5.1.38, 6.3.5.4
   H2O + L-Glutamine → NH3 + L-Glutamate  (cytosol)
   Genes: haxi:HAALTHF_04080n or hht:F506_08165

4. ASNN (rxn30618_c), EC 3.5.1.1, 3.5.1.38
   L-Asparagine + H2O → L-Aspartate + NH3  (cytosol)
   Genes: hht:F506_08165